Purine metabolism in Clostridium perfringens
Subsystem of 1502.338 (emmamglass/PATHGENN), a genome-scale metabolic model of Clostridium perfringens. It holds 87 reactions and 101 genes.
The model file names no subsystems; reactions are grouped by the subsystem or pathway that their identifiers have in BiGG, VMH, KEGG or MetaCyc, so a group may be only a fragment of its pathway.
The model names genes by KEGG entries, such as oac:Oscil6304_5106. These are probably homologs, not this organism's own genes.

- ATP -> PPi + H+ + cAMP in the cytosol. Adenylate Cyclase, Nucleus (EC 4.6.1.1), encoded by oac:Oscil6304_5106 or lkm:EFP84_06930 or arp:NIES39_E02730 or cpe:CPE1352 or lfs:HFV01_24045 or bof:FQV39_14950 or ter:Tery_3412 or len:LEP3755_10520 or cap:CLDAP_05270 or ccx:COCOR_04000 or asx:CDL62_07595 or rga:RGR602_CH00817 or rhz:RHPLAN_22740 or aba:Acid345_2395 or lep:Lepto7376_1083.
- cAMP + H2O -> AMP + H+ in the cytosol. Adenosine 3',5'-Phosphate 5'-Nucleotidohydrolase, Nucleus (EC 3.1.4.17, 3.1.4.53), encoded by eio:H9L01_08020 or fsy:FsymDg_3445 or ccoh:SAMEA4530647_0482.
- GTP -> cGMP + PPi + H+ in the cytosol. Guanylate Cyclase, Nucleus (EC 4.6.1.1, 4.6.1.2), encoded by oac:Oscil6304_5106 or lkm:EFP84_06930 or arp:NIES39_E02730 or cpe:CPE1352 or lfs:HFV01_24045 or bof:FQV39_14950 or ter:Tery_3412 or len:LEP3755_10520 or cap:CLDAP_05270 or ccx:COCOR_04000 or asx:CDL62_07595 or rga:RGR602_CH00817 or rhz:RHPLAN_22740 or aba:Acid345_2395 or lep:Lepto7376_1083.
- H2O + ATP -> ADP + Phosphate + H+ in the cytosol. 3.6.4.9-RXN (EC 3.6.1.15, 3.6.1.3, 3.6.1.5), encoded by zpr:ZPR_0675 or cfm:BJL90_02685 or aft:BBF96_01750 or saf:SULAZ_1426 or aaxa:NCTC10138_00241 or cpf:CPF_0534 or sde:Sde_1952.
- PPi + APS -> ATP + Sulfate in the cytosol. Sulfate Adenylyltransferase (EC 2.7.7.4), encoded by nio:NITINOP_1277 or cfm:BJL90_12025 or ati:AL072_00180 or bja:bll1475 or ctyk:CTK_C12920 or gak:X907_0578 or rpx:Rpdx1_0803 or aol:S58_11700 or ipo:Ilyop_2848.
- ATP + APS <-> ADP + 3-phosphoadenylylsulfate + H+ in the cytosol. Adenylylsulfate Kinase (EC 2.7.1.25), encoded by nio:NITINOP_1277 or cfm:BJL90_12025 or ati:AL072_00180 or bja:bll1475 or ctyk:CTK_C12920 or gak:X907_0578 or rpx:Rpdx1_0803 or aol:S58_11700 or ipo:Ilyop_2848.
- H2O + GTP -> PPi + 2 H+ + GMP in the cytosol. GTP diphosphohydrolase (diphosphate-forming) (EC 3.6.1.19, 3.6.1.8), encoded by cpf:CPF_2535 or cst:CLOST_0588 or ntr:B0W44_04475 or bun:Bun01g_36390.
- H2O + GMP <-> Phosphate + Guanosine in the cytosol. 5'-AMP nucleotidase (EC 3.1.3.5), encoded by pswu:SY83_03090 or cpf:CPF_2206 or elm:ELI_2095 or bih:BIP78_1623 or cpf:CPF_2207.
- H2O + Guanosine <-> Guanine + beta-D-Ribofuranose in the cytosol. Guanosine ribohydrolase (EC 3.2.2.1), encoded by cpe:CPE2003.
- PRPP + Guanine -> PPi + H+ + GMP in the cytosol. Diphosphate 5-Phospho-Alpha-D-Ribosyltransferase (EC 2.4.2.22, 2.4.2.7, 2.4.2.8), encoded by cpe:CPE1960 or bhl:Bache_2569 or syf:Synpcc7942_2454 or cpe:CPE1292 or cpe:CPE2471 or cpe:CPE0335 or cpe:CPE1939.
- ATP + H+ + GMP <-> ADP + GDP in the cytosol. Guanylate Kinase (EC 2.7.4.8), encoded by hsd:SD1D_2392 or cpf:CPF_2001.
- Guanine + deoxyribose-1-phosphate -> Phosphate + Deoxyguanosine in the cytosol. Deoxyguanosine:orthophosphate ribosyltransferase (EC 2.4.2.1, 2.4.2.4), encoded by cpf:CPF_0386 or cpf:CPF_2818 or cpe:CPE1398.
- H2O + dGTP <-> Deoxyguanosine + H+ + Triphosphate in the cytosol. dGTP triphosphohydrolase (EC 3.1.5.1), encoded by cpe:CPE2009.
- Guanine + Ribose 1-phosphate -> Phosphate + Guanosine in the cytosol. Purine Nucleoside Phosphorylase (EC 2.4.2.1, 2.4.2.15), encoded by cpf:CPF_0386 or cpf:CPF_2818 or cpe:CPE1398.
- H2O + Inosine <-> HYXN + beta-D-Ribofuranose in the cytosol. Inosinase (EC 3.2.2.1, 3.2.2.2), encoded by cpe:CPE2003.
- HYXN + PRPP -> PPi + H+ + IMP in the cytosol. Hypoxanthine Phosphoribosyltransferase (EC 2.4.2.8), encoded by cpe:CPE1960 or cpe:CPE2471.
- H2O + IMP <-> Inosine + Phosphate in the cytosol. 5'-AMP nucleotidase (EC 3.1.3.5, 3.1.3.99), encoded by pswu:SY83_03090 or cpf:CPF_2206 or elm:ELI_2095 or bih:BIP78_1623 or cpf:CPF_2207.
- H2O + H+ + Adenosine <-> NH3 + Inosine in the cytosol. Adenosine Deaminase (EC 3.5.4.4), encoded by cpr:CPR_2515.
- H2O + NAD + IMP <-> NADH + H+ + XMP in the cytosol. IMP dehydrogenase (EC 1.1.1.205), encoded by nkr:NKOR_08535 or mig:Metig_1011 or cpe:CPE2276.
- NH3 + XMP + ATP -> GMP + PPi + AMP + 3 H+ in the cytosol. Gmp Synthetase (EC 6.3.4.1, 6.3.5.2), encoded by cpr:CPR_2260 or lsz:JCM16776_0247.
- H2O + ATP + L-Glutamine + XMP -> PPi + AMP + L-Glutamate + 3 H+ + GMP in the cytosol. GMP synthase (EC 6.3.5.2), encoded by cpr:CPR_2260 or lsz:JCM16776_0247.
- H2O + XMP -> Xanthosine + Phosphate in the cytosol. Xanthosine 5'-Phosphate Phosphohydrolase (EC 3.1.3.5), encoded by pswu:SY83_03090 or cpf:CPF_2206 or elm:ELI_2095 or bih:BIP78_1623 or cpf:CPF_2207.
- H2O + Xanthosine <-> D-Ribose + XAN in the cytosol. RXN0-363 (EC 3.2.2.1, 3.2.2.8), encoded by cpe:CPE2003.
- XAN + PRPP -> PPi + H+ + XMP in the cytosol. Xmp:Pyrophosphate Phosphoribosyltransferase (EC 2.4.2.22, 2.4.2.8), encoded by cpe:CPE1960 or bhl:Bache_2569 or cpe:CPE1292 or cpe:CPE2471 or cpe:CPE0335.
- XAN + Ribose 1-phosphate -> Phosphate + Xanthosine in the cytosol. Xanthosine:Orthophosphate Ribosyltransferase (EC 2.4.2.-, 2.4.2.1), encoded by cpf:CPF_0386 or cpf:CPF_2818 or cpe:CPE1398.
- H2O + NAD + XAN <-> NADH + H+ + Urate in the cytosol. Xanthine Dehydrogenase (EC 1.1.1.204, 1.17.1.4), no gene assigned.
- Urate + NADH + O2 + H+ -> 5-Hydroxyisourate + H2O + NAD in the cytosol. Urate,Nadh:Oxygen Oxidoreductase (5-Hydroxyisourate Forming) (EC 1.14.13.113), encoded by kgy:EHF36_08190.
- GTP + L-Aspartate + IMP -> Adenylosuccinate + Phosphate + GDP + 2 H+ in the cytosol. ADENYLOSUCCINATE-SYNTHASE-RXN (EC 6.3.4.4), encoded by cpe:CPE2622.
- Adenylosuccinate <-> AMP + Fumarate in the cytosol. 6-N-(1,2-dicarboxyethyl)AMP AMP-lyase (EC 4.3.2.2), encoded by cpf:CPF_1922.
- SAICAR <-> Fumarate + AICAR in the cytosol. 6-N-(1,2-Dicarboxyethyl)Amp Amp-Lyase (EC 4.3.2.2), encoded by cpf:CPF_1922.
- 10-Formyltetrahydrofolate + AICAR <-> FAICAR + Tetrahydrofolate in the cytosol. 10-Formyltetrahydrofolate:5'-phosphoribosyl-5-amino-4- (EC 2.1.2.3), encoded by cpe:CPE0686.
- 10-Formyltetrahydrofolate + GAR <-> H+ + Tetrahydrofolate + N-Formyl-GAR in the cytosol. Phosphoribosylglycinamide Formyltransferase (EC 2.1.2.2), encoded by cpf:CPF_0676.
- H2O + ATP + L-Glutamine + N-Formyl-GAR -> ADP + Phosphate + L-Glutamate + H+ + 5'-Phosphoribosylformylglycinamidine in the cytosol. Phosphoribosylformylglycinamidine Synthase (EC 6.3.5.3), encoded by cpf:CPF_0671.
- 5'-Phosphoribosylformylglycinamidine + ATP <-> AIR + ADP + Phosphate + H+ in the cytosol. Phosphoribosylformylglycinamidine Cyclo-Ligase (EC 6.3.3.1), encoded by cpe:CPE0684 or erm:EYR00_11420.
- FAICAR -> H2O + IMP in the cytosol. IMP 1,2-hydrolase (decyclizing) (EC 2.1.2.3, 3.5.4.10), encoded by cpe:CPE0686.
- HYXN + Ribose 1-phosphate -> Phosphate + Inosine in the cytosol. Inosine:Phosphate Alpha-D-Ribosyltransferase (EC 2.4.2.1, 2.4.2.15), encoded by cpf:CPF_0386 or cpf:CPF_2818 or cpe:CPE1398.
- HYXN + deoxyribose-1-phosphate -> Deoxyinosine + Phosphate in the cytosol. Deoxyinosine:orthophosphate ribosyltransferase (EC 2.4.2.1, 2.4.2.4), encoded by cpf:CPF_0386 or cpf:CPF_2818 or cpe:CPE1398.
- H2O + H+ + Deoxyadenosine <-> NH3 + Deoxyinosine in the cytosol. Deoxyadenosine Aminohydrolase (EC 3.5.4.4), encoded by cpr:CPR_2515.
- H2O + Adenosine <-> Adenine + beta-D-Ribofuranose in the cytosol. N-Ribosyladenine Ribohydrolase (EC 3.2.2.1, 3.2.2.7), encoded by cpe:CPE2003.
- Adenine + PRPP -> PPi + AMP + H+ in the cytosol. ADENPRIBOSYLTRAN-RXN (EC 2.4.2.7, 2.4.2.8), encoded by cpe:CPE1960 or syf:Synpcc7942_2454 or cpe:CPE2471 or cpe:CPE1939.
- Phosphate + Adenosine <-> Adenine + Ribose 1-phosphate in the cytosol. Purine Nucleoside Phosphorylase (EC 2.4.2.1), encoded by cpf:CPF_0386 or cpf:CPF_2818 or cpe:CPE1398.
- Adenine + deoxyribose-1-phosphate -> Phosphate + Deoxyadenosine in the cytosol. Deoxyadenosine:orthophosphate ribosyltransferase (EC 2.4.2.1), encoded by cpf:CPF_0386 or cpf:CPF_2818 or cpe:CPE1398.
- ATP + Deoxyadenosine <-> ADP + H+ + dAMP in the cytosol. ATP:deoxyadenosine 5'-phosphotransferase (EC 2.7.1.76), encoded by carg:RSJ17_11045.
- dAMP + H2O -> Deoxyadenosine + Phosphate in the cytosol. 2'-Deoxyadenosine 5'-monophosphate phosphohydrolase (EC 3.1.3.5), encoded by pswu:SY83_03090 or cpf:CPF_2206 or elm:ELI_2095 or bih:BIP78_1623 or cpf:CPF_2207.
- ATP + H+ + dAMP <-> ADP + dADP in the cytosol. Atp:Damp Phosphotransferase (EC 2.7.4.11, 2.7.4.3), encoded by cpf:CPF_2693.
- ADP + trdrd <-> dADP + H2O + trdox in the cytosol. 2'-Deoxyadenosine 5'-diphosphate:oxidized-thioredoxin (EC 1.17.4.1), encoded by abi:Aboo_1160 or fpla:A4U99_14175 or cpe:CPE2360 or cpf:CPF_2671.
- Phosphoenolpyruvate + H+ + dADP <-> dATP + Pyruvate in the cytosol. dATP:pyruvate 2-O-phosphotransferase (EC 2.7.1.40), encoded by cpf:CPF_2404 or cpe:CPE0362 or cpe:CPE1025.
- GDP + Phosphoenolpyruvate + H+ <-> Pyruvate + GTP in the cytosol. GTP:pyruvate 2-O-phosphotransferase (EC 2.7.1.40), encoded by cpf:CPF_2404 or cpe:CPE0362 or cpe:CPE1025.
- Phosphoenolpyruvate + H+ + dGDP <-> Pyruvate + dGTP in the cytosol. dATP:pyruvate O2-phosphotransferase (EC 2.7.1.40), encoded by cpf:CPF_2404 or cpe:CPE0362 or cpe:CPE1025.
- dGTP + H2O -> dGMP + PPi + 2 H+ in the cytosol. 2'-Deoxyguanosine 5'-triphosphate diphosphohydrolase (EC 3.6.1.-, 3.6.1.19), encoded by cpf:CPF_2535 or cst:CLOST_0588 or ntr:B0W44_04475 or bun:Bun01g_36390.
- H2O + dGMP -> Deoxyguanosine + Phosphate in the cytosol. 2'-Deoxyguanosine 5'-monophosphate phosphohydrolase (EC 3.1.3.5), encoded by pswu:SY83_03090 or cpf:CPF_2206 or elm:ELI_2095 or bih:BIP78_1623 or cpf:CPF_2207.
- ATP + H+ + dGMP <-> ADP + dGDP in the cytosol. Dgmp Phosphotransferase (EC 2.7.4.12, 2.7.4.8), encoded by hsd:SD1D_2392 or cpf:CPF_2001.
- GDP + trdrd <-> dGDP + H2O + trdox in the cytosol. 2'-Deoxyguanosine 5'-diphosphate:oxidized-thioredoxin (EC 1.17.4.1), encoded by abi:Aboo_1160 or fpla:A4U99_14175 or cpe:CPE2360 or cpf:CPF_2671.
- ATP + dGDP <-> ADP + dGTP in the cytosol. Dgdp Phosphotransferase (EC 2.7.4.6), encoded by cpe:CPE1972.
- ATP + dADP <-> ADP + dATP in the cytosol. Dadp Phosphotransferase (EC 2.7.4.6), encoded by cpe:CPE1972.
- 2',3'-Cyclic GMP + H2O <-> Gp + H+ in the cytosol. 2',3'-Cyclic GMP 3'-nucleotidohydrolase (EC 3.1.4.16), encoded by pswu:SY83_03090 or cpf:CPF_2206 or pjd:Pjdr2_5940 or cpf:CPF_2207.
- H2O + Gp -> Guanosine + Phosphate in the cytosol. 3'-nucleotidase (GMP) (EC 3.1.3.6), encoded by pswu:SY83_03090 or cpf:CPF_2206 or pjd:Pjdr2_5940 or cpf:CPF_2207.
- 2',3'-Cyclic AMP + H2O <-> 3'-AMP + H+ in the cytosol. 2',3'-Cyclic AMP 3'-nucleotidohydrolase (EC 3.1.4.16), encoded by pswu:SY83_03090 or cpf:CPF_2206 or pjd:Pjdr2_5940 or cpf:CPF_2207.
- H2O + 3'-AMP -> Phosphate + Adenosine in the cytosol. 3'-Adenosine monophosphate phosphohydrolase (EC 3.1.3.6), encoded by pswu:SY83_03090 or cpf:CPF_2206 or pjd:Pjdr2_5940 or cpf:CPF_2207.
- ATP + Adenosine -> ADP + AMP + H+ in the cytosol. ADENOSINE-KINASE-RXN (EC 2.7.1.20, 2.7.1.74), encoded by carg:RSJ17_11045.
- H2O + AMP -> Adenosine + Phosphate in the cytosol. 5'-Nucleotidase (EC 3.1.3.5), encoded by pswu:SY83_03090 or cpf:CPF_2206 or elm:ELI_2095 or bih:BIP78_1623 or cpf:CPF_2207.
- 5'-Phosphoribosyl-4-carboxy-5-aminoimidazole + ATP + L-Aspartate -> SAICAR + ADP + Phosphate + 2 H+ in the cytosol. Phosphoribosylaminoimidazole-Succinocarboxamide Synthetase (EC 6.3.2.6), encoded by cpe:CPE0682.
- IDP + ATP <-> ADP + ITP in the cytosol. ATP:IDP phosphotransferase (EC 2.7.4.6), encoded by cpe:CPE1972.
- ITP + H2O -> IMP + PPi + 2 H+ in the cytosol. Inosine 5'-triphosphate pyrophosphohydrolase (EC 3.6.1.-, 3.6.1.19, 3.6.1.8), encoded by cpf:CPF_2535 or cst:CLOST_0588 or ntr:B0W44_04475 or bun:Bun01g_36390.
- ->. ATP:ADP phosphatransferase, encoded by cpe:CPE1972. Closed in the default model.
- ATP + GDP <-> ADP + GTP in the cytosol. Gdp Phosphotransferase (EC 2.7.4.6), encoded by cpe:CPE1972.
- dIDP + ATP <-> dITP + ADP in the cytosol. Atp:Didp Phosphotransferase (EC 2.7.4.6), encoded by cpe:CPE1972.
- dITP + H2O -> dIMP + PPi + 2 H+ in the cytosol. 2'-Deoxyinosine-5'-triphosphate pyrophosphohydrolase (EC 3.6.1.-, 3.6.1.19), encoded by cpf:CPF_2535 or cst:CLOST_0588 or ntr:B0W44_04475 or bun:Bun01g_36390.
- ADPribose + H2O -> AMP + 2 H+ + ribose-5-phosphate in the cytosol. Adp-Ribose Pyrophosphatase (EC 3.6.1.-, 3.6.1.13, 3.6.1.21), encoded by cpe:CPE1898 or cpe:CPE1810 or psi:S70_10050.
- H2O + L-Glutamine + PRPP -> 5-Phosphoribosylamine + PPi + L-Glutamate + H+ in the cytosol. Glutamine Ribosylpyrophosphate 5-Phosphate Amidotransferase (EC 2.4.2.14), encoded by cpe:CPE0683.
- ATP + Glycine + 5-Phosphoribosylamine -> GAR + ADP + Phosphate + H+ in the cytosol. Phosphoribosylglycinamide Synthetase (EC 6.3.4.13), encoded by cpf:CPF_0678.
- ATP + GTP <-> Guanosine 5'-triphosphate,3'-diphosphate + AMP + 2 H+ in the cytosol. Gtp Diphosphokinase (EC 2.7.6.5), encoded by fte:Fluta_3120 or cpf:CPF_2193 or cpe:CPE0654 or aqt:FN924_06445.
- H2O + Guanosine 5'-triphosphate,3'-diphosphate -> Phosphate + H+ + Guanosine 3',5'-bis(diphosphate) in the cytosol. Guanosine-5'-Triphosphate,3'-Diphosphate Pyrophosphatase (EC 3.6.1.11, 3.6.1.40), encoded by cpf:CPF_1916 or tid:Thein_0147.
- Guanosine 3',5'-bis(diphosphate) + H2O -> PPi + GDP in the cytosol. Guanosine-3',5'-bis(diphosphate) 3'-pyrophosphohydrolase (EC 3.1.7.2), encoded by cpf:CPF_2193.
- ATP + AMP + H+ <-> 2 ADP in the cytosol. Adenylokinase (EC 2.7.4.3), encoded by cpf:CPF_2693.
- 5'-Phosphoribosyl-4-carboxy-5-aminoimidazole -> 5-phosphoribosyl-5-carboxyaminoimidazole + H+ in the cytosol. 5-carboxyamino-1-(5-phospho-D-ribosyl)imidazole carboxymutase (EC 5.4.99.18), encoded by cpe:CPE0681.
- ATP + APS -> Sulfate + H+ + AppppA in the cytosol. APS:ATP adenylyltransferase (EC 2.7.7.53), encoded by salo:EF888_12865 or pfi:PFC_04760.
- AppppA + H2O <-> 2 ADP in the cytosol. Bis(5'-Nucleosyl)-Tetraphosphatase (Symmetrical) (EC 3.6.1.41), encoded by coo:CCU_09870.
- H2O + AppppA <-> ATP + AMP + H+ in the cytosol. P1,P4-Bis(5'-Adenosyl)-Tetraphosphate Adenylohydrolase (EC 3.6.1.17, 3.6.1.61), encoded by ttn:TTX_1445.
- ATP + ADP -> Phosphate + H+ + AppppA in the cytosol. ADP:ATP adenylyltransferase (EC 2.7.7.53), encoded by salo:EF888_12865 or pfi:PFC_04760.
- ApppA + H2O -> ADP + AMP + H+ in the cytosol. Bis(5'-Adenosyl)-Triphosphatase (EC 3.6.1.29), encoded by kdi:Krodi_0287.
- 5-Amino-4-imidazolecarboxyamide + PRPP -> AICAR + PPi + H+ in the cytosol. 1-(5'-Phosphoribosyl)-5-Amino-4-Imidazolecarboxamide:Pyrophosphate Phosphoribosyltransferase (EC 2.4.2.7), encoded by syf:Synpcc7942_2454 or cpe:CPE1939.
- ADP + 2 H+ + Carbamoylphosphate -> ATP + CO2 + NH3 in the cytosol. ATP:carbamate phosphotransferase (EC 2.7.2.2), encoded by cpe:CPE0171.
- XppppX + H2O -> H+ + XMP + XTP in the cytosol. P1,P4-Bis(5'-nucleosyl)-tetraphosphate nucleotidohydrolase (EC 3.6.1.17), encoded by ttn:TTX_1445.
- XTP + H2O -> PPi + 2 H+ + XMP in the cytosol. XTP pyrophosphohydrolase (EC 3.6.1.-, 3.6.1.19, 3.6.1.66), encoded by cpf:CPF_2535 or cst:CLOST_0588 or ntr:B0W44_04475 or bun:Bun01g_36390.
- GppppG + H2O -> GTP + H+ + GMP in the cytosol. Bis(5'-Nucleosyl)-Tetraphosphatase (Asymmetrical) (EC 3.6.1.17), encoded by ttn:TTX_1445.
- Ureidoglycolate + H2O + 2 H+ -> CO2 + 2 NH3 + Glyoxalate in the cytosol. (S)-Ureidoglycolate Amidohydrolase (Decarboxylating) (EC 3.5.1.116, 3.5.3.19), no gene assigned.